One subsystem of AGORA2 Enterococcus faecium E1623, a genome-scale metabolic model of Enterococcus faecium E1623, version 2.01: 5 reactions and 6 genes.

1. hydroxymethylpyrimidine kinase (ATP), EC 2.7.1.49
   4-Amino-5-hydroxymethyl-2-methylpyrimidine + ATP -> 4-Amino-2-methyl-5-phosphomethylpyrimidine + ADP + H+  (cytosol)
   Genes: OIO_RS14085
   MetaNetX MNXR2985

2. phosphomethylpyrimidine kinase, EC 2.7.4.7
   4-Amino-2-methyl-5-phosphomethylpyrimidine + ATP -> 2-Methyl-4-amino-5-hydroxymethylpyrimidine diphosphate + ADP  (cytosol)
   Genes: 1138906.3.1598_18.peg
   MetaNetX MNXR69768

3. tRNA uracil 4-sulfurtransferase
   Adenylyl-[ThiS protein] + S-sulfanylcysteine-[IscS protein] + NADPH <-> AMP + HS-[IscS protein] + NADP+ + Thiocarboxy-[ThiS protein]  (cytosol)
   Genes: 1138906.3.2225_15.peg

4. thiazole phosphate synthesis
   ATP + L-cysteine + 1-deoxy-D-xylulose 5-phosphate + L-tyrosine -> 4-Hydroxy-benzyl alcohol + 4-Methyl-5-(2-phosphoethyl)-thiazole + L-alanine + AMP + CO2 + H2O + H+ + Diphosphate  (cytosol)
   Genes: unknown genes and (OIO_RS19480 or OIO_RS17325) and unknown gene
   MetaNetX MNXR69971

5. Thiamin Pyrophosphokinase (Ec 2.7.6.2)
   ATP + Thiamin -> AMP + H+ + Thiamine diphosphate  (cytosol)
   Genes: OIO_RS17600
   KEGG R00619; MetaNetX MNXR104886

Genes: OIO_RS14085, 1138906.3.1598_18.peg, 1138906.3.2225_15.peg, OIO_RS19480, OIO_RS17325, OIO_RS17600

Subsystem: Thiamine metabolism